One subsystem of AGORA2 Lactobacillus reuteri MM4 1A, a genome-scale metabolic model of Lactobacillus reuteri MM4 1A, version 2.01: 13 reactions and 6 genes.
Reactions are grouped by the subsystem they have in other AGORA2 strains.

1. Cytosine Deaminase, EC 3.5.4.1
   cytosine + H2O + H+ => Ammonium + uracil  (cytoplasm)
   Genes: 548485.3.peg.1831

2. Dihydrouracil Dehydrogenase (NADP), EC 1.3.1.2
   5,6-dihydrouracil + NADP+ <=> H+ + NADPH + uracil  (cytoplasm)
   Genes: 548485.3.peg.1559

3. Pyrimidine-Nucleoside Phosphorylase (Uracil), EC 2.4.2.2, 2.4.2.3
   phosphate + Uridine <=> alpha-D-Ribose 1-phosphate + uracil  (cytoplasm)
   Genes: 548485.3.peg.36

4. pyrimidine nucleoside phosphorylase cytosine, EC 2.4.2.2
   cytosine + alpha-D-Ribose 1-phosphate <=> Cytidine + phosphate  (cytoplasm)
   Genes: 548485.3.peg.36

5. dCMP deaminase irreversible
   dCMP + H2O + H+ => dUMP + Ammonium  (cytoplasm)
   Genes: 548485.3.peg.1038

6. 5-Nucleotidase (dUMP), EC 3.1.3.5, 3.1.3.89
   dUMP + H2O => Deoxyuridine + phosphate  (cytoplasm)
   Genes: 548485.3.peg.964

7. Dihydrothymin Dehydrogenase (NADP), EC 1.3.1.2
   5,6-dihydrothymine + NADP+ <=> H+ + NADPH + Thymine  (cytoplasm)
   Genes: 548485.3.peg.1559

8. DUTP Diphosphatase, EC 3.6.1.-, 3.6.1.23, 3.6.1.9
   dUTP + H2O => dUMP + H+ + Diphosphate  (cytoplasm)
   Genes: 548485.3.peg.1716

9. 5-Methylcytosine aminohydrolase, EC 3.5.4.1
   5-Methylcytosine + H2O + H+ => Ammonium + Thymine  (cytoplasm)
   Genes: 548485.3.peg.1831

10. 5-Nucleotidase (UMP), EC 3.1.3.5
   H2O + UMP => phosphate + Uridine  (cytoplasm)
   Genes: 548485.3.peg.964

11. 5-Nucleotidase (dCMP), EC 3.1.3.5, 3.1.3.89
   dCMP + H2O => Deoxycytidine + phosphate  (cytoplasm)
   Genes: 548485.3.peg.964

12. 5-Nucleotidase (CMP), EC 3.1.3.5, 3.1.3.91
   CMP + H2O => Cytidine + phosphate  (cytoplasm)
   Genes: 548485.3.peg.964

13. 5-Nucleotidase (dTMP), EC 3.1.3.35, 3.1.3.5, 3.1.3.89
   dTMP + H2O => phosphate + Thymidine  (cytoplasm)
   Genes: 548485.3.peg.964

Subsystem: Pyrimidine catabolism